Pantothenate and CoA biosynthesis in an organism or community that the file does not name
Subsystem of S53_minglc_871_04-11-2021 (andreas-wagner-uzh/community-assembly-2022), a genome-scale metabolic model of an organism or community that the file does not name. It holds 6 reactions.
The model file names no subsystems; reactions are grouped by the subsystem or pathway that their identifiers have in BiGG, VMH, KEGG or MetaCyc, so a group may be only a fragment of its pathway.

1. 2-Acetolactate pyruvate-lyase (carboxylating)
   2 Pyruvate => CO2 + ALCTT  (cytosol)

2. 2,3-Dihydroxy-3-methylbutanoate:NADP+ oxidoreductase (isomerizing)
   NADPH + H+ + ALCTT => NADP + 2,3-Dihydroxy-isovalerate  (cytosol)

3. 2,3-Dihydroxy-3-methylbutanoate hydro-lyase
   2,3-Dihydroxy-isovalerate => H2O + 3mob  (cytosol)

4. (R)-3,3-Dimethylmalate:NAD+ oxidoreductase (decarboxylating)
   NAD + (R)-3,3-Dimethylmalate <=> NADH + CO2 + H+ + 3mob  (cytosol)

5. (R)-4'-Phosphopantothenate:L-cysteine ligase
   ATP + L-Cysteine + 4-phosphopantothenate => PPi + AMP + (R)-4'-Phosphopantothenoyl-L-cysteine  (cytosol)

6. Dephospho-CoA nucleotidohydrolase
   H2O + dpcoa <=> AMP + pan4p  (cytosol)